One subsystem of phaeogem Phytophthora infestans, a genome-scale metabolic model of Phytophthora infestans: 8 reactions and 5 genes.

- UDP-N-acetyl-α-D-glucosamine + a (3R)-3-hydroxy-13-methyltetradecanoyl-[acp] => UDP-3-O-[(3R)-3-hydroxy-13-methyltetradecanoyl]-N-acetyl-α-D-glucosamine + a soluble [acyl-carrier protein] in the cytosol. RXN-22244, encoded by PITG_07121T0.
- UDP-3-O-[(3R)-3-hydroxy-13-methyltetradecanoyl]-N-acetyl-α-D-glucosamine + H2O => UDP-3-O-[(3R)-3-hydroxy-13-methyltetradecanoyl]-α-D-glucosamine + acetate in the cytosol. RXN-22242, encoded by PITG_11976T0.
- a (3R)-3-hydroxy-15-methylhexanoyl-[acp] + UDP-3-O-[(3R)-3-hydroxy-13-methyltetradecanoyl]-α-D-glucosamine => UDP-2-N-[(3R)-3-hydroxy-15-methylhexadecanoyl]-3-O-[(3R)-3-hydroxy-13-methyltetradecanoyl]-α-D-glucosamine + a soluble [acyl-carrier protein] + H+ in the cytosol. RXN-22241, encoded by PITG_01112T0.
- lipid X (P. gingivalis) + UDP-2-N-[(3R)-3-hydroxy-15-methylhexadecanoyl]-3-O-[(3R)-3-hydroxy-13-methyltetradecanoyl]-α-D-glucosamine => lipid A disaccharide (P. gingivalis) + UDP + H+ in the cytosol. RXN-22237, encoded by PITG_13917T0.
- lipid A disaccharide (P. gingivalis) + ATP => lipid IVA (P. gingivalis) + ADP + H+ in the cytosol. RXN-22238, encoded by PITG_04011T0.
- (3R)-3-hydroxyhexadecanoyl-[acp] + UDP-N-acetyl-α-D-glucosamine => UDP-3-O-[(3R)-3-hydroxyhexanoyl]-N-acetyl-α-D-glucosamine + a soluble [acyl-carrier protein] in the cytosol. RXN-22246, encoded by PITG_07121T0.
- UDP-3-O-[(3R)-3-hydroxyhexanoyl]-N-acetyl-α-D-glucosamine + H2O => UDP-3-O-[(3R)-3-hydroxy-hexadecanoyl]-α-D-glucosamine + acetate in the cytosol. RXN-22247, encoded by PITG_11976T0.
- a (3R)-3-hydroxy-15-methylhexanoyl-[acp] + UDP-3-O-[(3R)-3-hydroxy-hexadecanoyl]-α-D-glucosamine => UDP-2-N-[(3R)-3-hydroxy-16-methylhexadecanoyl]-3-O-[(3R)-3-hydroxyhexadecanoyl]-α-D-glucosamine + a soluble [acyl-carrier protein] + H+ in the cytosol. RXN-22245, encoded by PITG_01112T0.

Subsystem: lipid IVA biosynthesis (P. gingivalis)